purine deoxyribonucleosides degradation I in an organism or community that the file does not name
Subsystem of C_beijerinckii_13821 (DriesClose/Validation-PaRMMoSaHN), a genome-scale metabolic model of an organism or community that the file does not name. It holds 13 reactions and 5 genes.

reaction | equation | compartment | EC | gene rule | PMID
rxn01137_c0: Adenosine aminohydrolase | H2O + H+ + Adenosine → NH3 + Inosine | cytosol | 3.5.4.4 | EGBHEG_19285 | -
rxn01358_c0: inosine:phosphate alpha-D-ribosyltransferase | Phosphate + Inosine ⇌ Ribose 1-phosphate + HYXN | cytosol | 2.4.2.1 | EGBHEG_00205 or EGBHEG_10585 or EGBHEG_10700 or EGBHEG_16100 | -
rxn01985_c0: Deoxyinosine:orthophosphate ribosyltransferase | Phosphate + Deoxyinosine ⇌ HYXN + deoxyribose-1-phosphate | cytosol | 2.4.2.1 | EGBHEG_00205 or EGBHEG_10585 or EGBHEG_10700 or EGBHEG_16100 | -
rxn01446_c0: Deoxyguanosine:orthophosphate ribosyltransferase | Phosphate + Deoxyguanosine ⇌ Guanine + deoxyribose-1-phosphate | cytosol | 2.4.2.1 | EGBHEG_00205 or EGBHEG_10585 or EGBHEG_10700 or EGBHEG_16100 | -
rxn01548_c0: guanosine:phosphate alpha-D-ribosyltransferase | Phosphate + Guanosine ⇌ Ribose 1-phosphate + Guanine | cytosol | 2.4.2.1 | EGBHEG_00205 or EGBHEG_10585 or EGBHEG_10700 or EGBHEG_16100 | -
rxn01138_c0: Adenosine:phosphate alpha-D-ribosyltransferase | Phosphate + Adenosine ⇌ Adenine + Ribose 1-phosphate | cytosol | 2.4.2.1 | EGBHEG_00205 or EGBHEG_10585 or EGBHEG_10700 or EGBHEG_16100 | -
rxn01859_c0: Deoxyadenosine:orthophosphate ribosyltransferase | Phosphate + Deoxyadenosine ⇌ Adenine + deoxyribose-1-phosphate | cytosol | 2.4.2.1 | EGBHEG_00205 or EGBHEG_10585 or EGBHEG_10700 or EGBHEG_16100 | -
rxn01799_c0: deoxyuridine:orthophosphate 2-deoxy-D-ribosyltransferase | Phosphate + Deoxyuridine ⇌ Uracil + deoxyribose-1-phosphate | cytosol | 2.4.2.1 | EGBHEG_00205 or EGBHEG_10585 or EGBHEG_10700 or EGBHEG_16100 | -
rxn01684_c0: purine-nucleoside:phosphate ribosyltransferase | Phosphate + Nebularine ⇌ Ribose 1-phosphate + Purine | cytosol | 2.4.2.1 | EGBHEG_00205 or EGBHEG_10585 or EGBHEG_10700 or EGBHEG_16100 | -
rxn01646_c0: N-Ribosylnicotinamide:orthophosphate ribosyltransferase | Phosphate + N-Ribosylnicotinamide → H+ + Nicotinamide + Ribose 1-phosphate | cytosol | 2.4.2.1 | EGBHEG_00205 or EGBHEG_10585 or EGBHEG_10700 or EGBHEG_16100 | -
rxn01647_c0: Nicotinate D-ribonucleoside:orthophosphate ribosyltransferase | Phosphate + Nicotinate D-ribonucleoside → H+ + Ribose 1-phosphate + Niacin | cytosol | 2.4.2.1 | EGBHEG_00205 or EGBHEG_10585 or EGBHEG_10700 or EGBHEG_16100 | -
rxn01649_c0: Xanthosine:orthophosphate ribosyltransferase | Phosphate + Xanthosine → Ribose 1-phosphate + XAN | cytosol | 2.4.2.1 | EGBHEG_00205 or EGBHEG_10585 or EGBHEG_10700 or EGBHEG_16100 | -
rxn01858_c0: Deoxyadenosine aminohydrolase | H2O + H+ + Deoxyadenosine → NH3 + Deoxyinosine | cytosol | 3.5.4.4 | EGBHEG_19285 | -